Pentose and glucuronate interconversions in Staphylococcus aureus subsp aureus TCH60
Subsystem of AGORA2 Staphylococcus aureus subsp aureus TCH60, a genome-scale metabolic model of Staphylococcus aureus subsp aureus TCH60, version 2.01. It holds 3 reactions and 3 genes.

1. L-arabinitol:NADP oxidoreductase, EC 1.1.1.21
   L-arabinitol + NADP+ <-> L-arabinose + H+ + NADPH  (cytosol)
   Genes: HMPREF0772_RS07350 or HMPREF0772_RS13065

2. L-ribulose-5-phosphate 3-epimerase, EC 5.1.3.22, 5.-.-.-
   L-Ribulose 5-phosphate <-> L-Xylulose 5-phosphate  (cytosol)
   Genes: 548473.6.1963_38.peg

3. UDPglucoseNAD+ oxidoreductase, EC 1.1.1.22
   H2O + 2 NAD+ + UDPglucose <-> 3 H+ + 2 NADH + UDP-D-glucuronate  (cytosol)